VALINE, LEUCINE, AND ISOLEUCINE METABOLISM in an organism or community that the file does not name
Subsystem of reduced_model_S41 (LewisLabUCSD/iCHO3K), a genome-scale metabolic model of an organism or community that the file does not name. It holds 27 reactions and 39 genes.

1. acyl-CoA dehydrogenase (2-methylbutanoyl-CoA), mitochondrial (ACOAD10m), EC 1.3.99.3
   FAD + 2-methylbutanoyl-coa => FADH2 + trans-2-methylbut-2-enoyl-coa  (mitochondrion)
   Genes: Acadsb

2. 2-Methylprop-2-enoyl-CoA (2-Methylbut-2-enoyl-CoA), mitochondrial (ECOAH9m), EC 4.2.1.17
   h2o + trans-2-methylbut-2-enoyl-coa <=> (s)-3-hydroxy-2-methylbutyryl-coa  (mitochondrion)
   Genes: Echs1 or (Hadha and Hadhb) or Ehhadh

3. 3-hydroxyacyl-CoA dehydrogenase (2-Methylacetoacetyl-CoA), mitochondrial (HACD9m), EC 1.1.1.178, 1.1.1.35
   NAD+ + (s)-3-hydroxy-2-methylbutyryl-coa <=> H+ + NADH + 2-methyl-3-acetoacetyl-coa  (mitochondrion)
   Genes: Hsd17b10 or Ehhadh or Hadh

4. acetyl-CoA C-acetyltransferase, mitochondrial (ACACT10m), EC 2.3.1.16, 2.3.1.9
   CoA + 2-methyl-3-acetoacetyl-coa <=> acetyl-coa + propanoyl-coa  (mitochondrion)
   Genes: Acat1

5. Propionyl-CoA carboxylase, mitochondrial (PPCOACm), EC 6.4.1.3
   atp c10h12n5o13p3 + bicarbonate + propanoyl-coa => H+ + adp c10h12n5o10p2 + phosphate + (s)-methylmalonyl-coa(5-)  (mitochondrion)
   Genes: Pccb and Pcca

6. Methylmalonyl-CoA decarboxylase, mitochondrial (MMCDm), EC 4.1.1.41, 4.1.1.9
   H+ + (s)-methylmalonyl-coa(5-) => co2 + propanoyl-coa  (mitochondrion)
   Genes: Mlycd

7. methylmalonyl-CoA epimerase/racemase (MMEm), EC 5.1.99.1
   (r)-methylmalonyl-coa(5-) <=> (s)-methylmalonyl-coa(5-)  (mitochondrion)
   Genes: Mcee

8. (S)-Methylmalonyl-CoA hydrolase (r0571), EC 3.1.2.17
   h2o + (s)-methylmalonyl-coa(5-) => CoA + H+ + methylmalonate  (mitochondrion)
   Genes: Acsf3 or Acsf2

9. (S)-Methylmalonate semialdehyde:NAD+ oxidoreductase, mitochondrial (r0643), EC 1.2.1.3
   h2o + NAD+ + 2-methyl-3-oxopropanoate <=> 2 H+ + NADH + methylmalonate  (mitochondrion)
   Genes: Aldh7a1 or Aldh2 or LOC100757658 or Aldh9a1 or Aldh1b1

10. (S)-2-Methylbutanoyl Coenzyme A:Acceptor 2, 3-Oxidoreductase Valine, Leucine And Isoleucine Degradation (r0603)
   ubiquinone-10 + 2-methylbutanoyl-coa <=> ubiquinol-10 + trans-2-methylbut-2-enoyl-coa  (mitochondrion)
   Genes: (Acadm and Acadsb) or (Acadsb and Acads)

11. leucine transaminase (LEUTA), EC 2.6.1.42, 2.6.1.6, 2.6.1.67
   2-oxoglutarate + l-leucine <=> l-glutamate(1-) + 4-methyl-2-oxopentanoate  (cytosol)
   Genes: Bcat1

12. 2-oxoisovalerate dehydrogenase (acylating; 4-methyl-2-oxopentaoate), mitochondrial (OIVD1m), EC 1.2.1, 1.2.1.25
   CoA + NAD+ + 4-methyl-2-oxopentanoate => NADH + co2 + isovaleryl-coa  (mitochondrion)
   Genes: (LOC100759869 and Bckdhb and Bckdha and Dld) or (Bckdha and Bckdhb and LOC100759869 and LOC100774281)

13. acyl-CoA dehydrogenase (isovaleryl-CoA), mitochondrial (ACOAD8m), EC 1.3.8.4, 1.3.8.7, 1.3.99.10
   FAD + isovaleryl-coa => FADH2 + 3-methylbut-2-enoyl-coa  (mitochondrion)
   Genes: Ivd

14. methylcrotonoyl-CoA carboxylase, mitochondrial (MCCCrm), EC 6.4.1.4
   atp c10h12n5o13p3 + bicarbonate + 3-methylbut-2-enoyl-coa => H+ + adp c10h12n5o10p2 + phosphate + 3-methylglutaconyl-coa  (mitochondrion)
   Genes: Mccc1 and Mccc2

15. methylglutaconyl-CoA hydratase (reversible), mitochondrial (MGCHrm), EC 4.2.1.18
   h2o + 3-methylglutaconyl-coa <=> hydroxymethylglutaryl coa c27h39n7o20p3s  (mitochondrion)
   Genes: Auh

16. 3-Methylbutanoyl Coenzyme A: (Acceptor) 2, 3-Oxidoreductase Valine, Leucine And Isoleucine Degradation (r0655)
   ubiquinone-10 + isovaleryl-coa <=> ubiquinol-10 + 3-methylbut-2-enoyl-coa  (mitochondrion)
   Genes: Acadm or Ivd

17. Dihydrolipoyllysine-residue (2-methylpropanoyl)transferase, Isovaleryl-CoA forming (DHRT_ibcoa), EC 2.3.1.168
   CoA + s-(2-methylpropanoyl)-dihydrolipoamide => dihydrolipoamide c8h17nos2 + isobutyryl-coa  (mitochondrion)
   Genes: LOC100759869

18. RE3326 (RE3326M)
   dihydrolipoamide c8h17nos2 + isobutyryl-coa <=> CoA + s-(2-methylpropanoyl)-dihydrolipoamide  (mitochondrion)
   Genes: Bckdhb

19. acyl-CoA dehydrogenase (isobutyryl-CoA), mitochondrial (ACOAD9m), EC 1.3.8, 1.3.99.3
   FAD + isobutyryl-coa => FADH2 + 2-methylprop-2-enoyl-coa  (mitochondrion)
   Genes: Acadsb

20. 3-hydroxyacyl-CoA dehydratase (3-hydroxyisobutyryl-CoA) (mitochondria) (ECOAH12m), EC 4.2.1.17
   h2o + 2-methylprop-2-enoyl-coa <=> (s)-3-hydroxyisobutyryl-coa  (mitochondrion)
   Genes: Echs1 or (Hadha and Hadhb) or Ehhadh

21. 3-hydroxyisobutyryl-CoA hydrolase, mitochondrial (3HBCOAHLm), EC 3.1.2.4
   h2o + (s)-3-hydroxyisobutyryl-coa => CoA + H+ + 3-hydroxy-2-methylpropanoate  (mitochondrion)
   Genes: Hibch

22. 3-hydroxyisobutyrate dehydrogenase, mitochondrial (HIBDm), EC 1.1.1.31
   NAD+ + 3-hydroxy-2-methylpropanoate <=> H+ + NADH + 2-methyl-3-oxopropanoate  (mitochondrion)
   Genes: Hibadh

23. malonate-semialdehyde dehydrogenase (acetylating), mitochondrial (MMTSADm), EC 1.2.1.18
   CoA + NAD+ + 2-methyl-3-oxopropanoate => H+ + NADH + (r)-methylmalonyl-coa(5-)  (mitochondrion)
   Genes: Aldh6a1

24. methylmalonyl-CoA mutase (MMMm), EC 5.4.99.2
   (r)-methylmalonyl-coa(5-) <=> succinyl-coa  (mitochondrion)
   Genes: Mmut

25. 3-oxoacid CoA-transferase (OCOAT1m), EC 2.8.3.5
   succinyl-coa + acetoacetate <=> succinate + acetoacetyl-coa  (mitochondrion)
   Genes: Oxct1 or LOC100771204 or LOC100772647 or LOC113833845

26. (S)-3-Hydroxyisobutyryl Coenzyme A Hydro-Lyase Valine, Leucine And Isoleucine Degradation (r0669)
   h2o + 2-methylprop-2-enoyl-coa => 3-hydroxyisobutyryl coenzyme a  (mitochondrion)
   Genes: Hadha and Ehhadh and Echs1

27. 2-Methylpropanoyl Coenzyme A:Oxygen 2, 3-Oxidoreductase Valine, Leucine And Isoleucine Degradation (r0560)
   ubiquinone-10 + isobutyryl-coa => ubiquinol-10 + 2-methylprop-2-enoyl-coa  (mitochondrion)
   Genes: Acads

Genes: LOC100759869, Hibch, Acat1, Acadsb, Ivd, Echs1, Hadha, Hadhb, Ehhadh, Hsd17b10, Hadh, Hibadh, Bcat1, Mccc1, Mccc2, Auh, Mlycd, Mcee, Mmut, Aldh6a1, Oxct1, LOC100771204, LOC100772647, LOC113833845, Bckdhb, Bckdha, Dld, LOC100774281, Pccb, Pcca, Acads, Acsf3, Acsf2, Acadm, Aldh7a1, Aldh2, LOC100757658, Aldh9a1, Aldh1b1